Pathway: Citrate cycle (TCA cycle) - Dehalococcoides mccartyi GT
KEGG pathway deg00020
Organism: Dehalococcoides mccartyi GT (Prokaryotes > Bacteria > Chloroflexota > Dehalococcoides)
Genes are placed on KEGG's reference pathway by orthology. The organism may not use every step.
Class: Metabolism > Carbohydrate metabolism

The citrate cycle (TCA cycle, Krebs cycle) is an important aerobic pathway for the final steps of the oxidation of carbohydrates and fatty acids. The cycle starts with acetyl-CoA, the activated form of acetate, derived from glycolysis and pyruvate oxidation for carbohydrates and from beta oxidation of fatty acids. The two-carbon acetyl group in acetyl-CoA is transferred to the four-carbon compound of oxaloacetate to form the six-carbon compound of citrate. In a series of reactions two carbons in citrate are oxidized to CO2 and the reaction pathway supplies NADH for use in the oxidative phosphorylation and other metabolic processes. The pathway also supplies important precursor metabolites including 2-oxoglutarate. At the end of the cycle the remaining four-carbon part is transformed back to oxaloacetate. According to the genome sequence data, many organisms seem to lack genes for the full cycle, but contain genes for specific segments.

[Citrate cycle, first carbon oxidation, oxaloacetate => 2-oxoglutarate (module M00010, partly present)]
1) Oxaloacetate + Acetyl-CoA <=> Citrate. Citrate + CoA <=> Acetyl-CoA + H2O + Oxaloacetate (R00351, EC 2.3.3.3). Catalysed by citrate (Re)-synthase: DehalGT_1408.
2) Citrate <=> Isocitrate. Reaction R01325 then R01900 or R01324. No gene is listed for this step.
3) Isocitrate <=> 2-Oxoglutarate. Isocitrate + NAD+ <=> 2-Oxoglutarate + CO2 + NADH + H+ (R00709, EC 1.1.1.41). Catalysed by isocitrate dehydrogenase (NAD+): DehalGT_0391.

[Further reactions]
- Fumarate <=> (S)-Malate. (S)-Malate <=> Fumarate + H2O (R01082, EC 4.2.1.2). Catalysed by fumarate hydratase subunit alpha: DehalGT_0394; fumarate hydratase subunit beta: DehalGT_0395.
- (S)-Malate <=> Oxaloacetate. (S)-Malate + NAD+ <=> Oxaloacetate + NADH + H+ (R00342, EC 1.1.1.37). Catalysed by malate dehydrogenase: DehalGT_0392.
- Pyruvate <=> Acetyl-CoA. 2 Reduced ferredoxin + Acetyl-CoA + CO2 + 2 H+ <=> 2 Oxidized ferredoxin + Pyruvate + CoA (R01196, EC 1.2.7.1). Catalysed by pyruvate ferredoxin oxidoreductase alpha subunit: DehalGT_0619; pyruvate ferredoxin oxidoreductase beta subunit: DehalGT_0620; pyruvate ferredoxin oxidoreductase delta subunit: DehalGT_0618; pyruvate ferredoxin oxidoreductase gamma subunit: DehalGT_0617.
- Pyruvate => Oxaloacetate. ATP + Pyruvate + HCO3- <=> ADP + Orthophosphate + Oxaloacetate (R00344, EC 6.4.1.1). Catalysed by pyruvate carboxylase subunit A: DehalGT_0150; pyruvate carboxylase subunit B: DehalGT_0149.

[Compounds on the reference map, across all species]
Pyruvate; Acetyl-CoA; 2-Oxoglutarate; Oxaloacetate; Succinate; Thiamin diphosphate; Phosphoenolpyruvate; Succinyl-CoA; Fumarate; (S)-Malate; Citrate; Isocitrate; cis-Aconitate; 2-(alpha-Hydroxyethyl)thiamine diphosphate; Oxalosuccinate; 3-Carboxy-1-hydroxypropyl-ThPP; Enzyme N6-(lipoyl)lysine; Enzyme N6-(dihydrolipoyl)lysine; [Dihydrolipoyllysine-residue succinyltransferase] S-succinyldihydrolipoyllysine; [Dihydrolipoyllysine-residue acetyltransferase] S-acetyldihydrolipoyllysine

[Modules complete in this genome]
- Pyruvate oxidation, pyruvate => acetyl-CoA (M00307)

[Related pathways]
- Glycolysis / Gluconeogenesis; Fatty acid biosynthesis; Oxidative phosphorylation; Arginine biosynthesis; Alanine, aspartate and glutamate metabolism; Valine, leucine and isoleucine degradation; D-Amino acid metabolism; Glyoxylate and dicarboxylate metabolism
